AGORA 1.03 Eubacterium limosum KIST612: Lysine metabolism
Organism: Eubacterium limosum KIST612
9 reactions and 7 genes.

reaction | equation | compartment | EC | gene rule | PMID
3-aminobutyryl-CoA ammonia-lyase | L-3-Aminobutyryl-CoA + H+ → crotonoyl-CoA(4-) + Ammonium | cytosol | - | g.3647.peg.3693 | -
Lysine biosynthesis AAA pathway 2/AcetylCoA to Lysine | N2-Acetyl-L-aminoadipyl-delta-phosphate + NADPH → N2-Acetyl-L-aminoadipate semialdehyde + NADP+ + phosphate | cytosol | - | g.3647.peg.2587 | -
N-acetyl-L,L-diaminopimelate deacetylase | H2O + N6-Acetyl-LL-2,6-diaminoheptanedioate ⇌ LL-2,6-Diaminoheptanedioate + acetate | cytosol | 3.5.1.47 | g.3647.peg.2568 | -
L,L-diaminopimelate aminotransferase | LL-2,6-Diaminoheptanedioate + 2-Oxoglutarate ⇌ L-glutamate(1-) + H2O + H+ + 2,3,4,5-Tetrahydrodipicolinate | cytosol | - | - | -
Dihydrodipicolinate reductase (NADPH), reversible | 2,3-Dihydrodipicolinate + H+ + NADPH ⇌ NADP+ + 2,3,4,5-Tetrahydrodipicolinate | cytosol | - | - | -
diaminopimelate epimerase | LL-2,6-Diaminoheptanedioate ⇌ meso-2,6-Diaminoheptanedioate | cytosol | 5.1.1.7 | g.3647.peg.2762 | -
diaminopimelate decarboxylase | meso-2,6-Diaminoheptanedioate + H+ → CO2 + L-lysinium(1+) | cytosol | 4.1.1.20 | g.3647.peg.254 or g.3647.peg.1459 | -
lysine decarboxylase | H+ + L-lysinium(1+) → 1,5-Diaminopentane + CO2 | cytosol | 4.1.1.18 | g.3647.peg.3235 | -
L-2-Amino-6-oxopimelate conversion to 2,3,4,5-Tetrahydrodipicolinate (spontaneous) | L-2-Amino-6-oxopimelate → H2O + H+ + 2,3,4,5-Tetrahydrodipicolinate | cytosol | - | unknown gene | -

Genes: g.3647.peg.3693, g.3647.peg.2587, g.3647.peg.2568, g.3647.peg.254, g.3647.peg.1459, g.3647.peg.2762, g.3647.peg.3235